Cardiolipin Biosynthesis CL(22:5(7Z,10Z,13Z,16Z,19Z)/16:1(9Z)/16:0/20:3(11Z,14Z,17Z)) (SMP0236944)

Organism: Homo sapiens
Category: Metabolite Pathway / Metabolic

Description
Cardiolipin (CL) is an important component of the inner mitochondrial membrane where it constitutes about 20% of the total lipid composition. It is essential for the optimal function of numerous enzymes that are involved in mitochondrial energy metabolism (Wikipedia). Cardiolipin biosynthesis occurs mainly in the mitochondria, but there also exists an alternative synthesis route for CDP-diacylglycerol that takes place in the endoplasmic reticulum. This second route may supplement this pathway. All membrane-localized enzymes are coloured dark green in the image. First, dihydroxyacetone phosphate (or glycerone phosphate) from glycolysis is used by the cytosolic enzyme glycerol-3-phosphate dehydrogenase [NAD(+)] to synthesize sn-glycerol 3-phosphate. Second, the mitochondrial outer membrane enzyme glycerol-3-phosphate acyltransferase esterifies an acyl-group to the sn-1 position of sn-glycerol 3-phosphate to form 1-acyl-sn-glycerol 3-phosphate (lysophosphatidic acid or LPA). Third, the enzyme 1-acyl-sn-glycerol-3-phosphate acyltransferase converts LPA into phosphatidic acid (PA or 1,2-diacyl-sn-glycerol 3-phosphate) by esterifying an acyl-group to the sn-2 position of the glycerol backbone. PA is then transferred to the inner mitochondrial membrane to continue cardiolipin synthesis. Fourth, magnesium-dependent phosphatidate cytidylyltransferase catalyzes the conversion of PA into CDP-diacylglycerol. Fifth, CDP-diacylglycerol--glycerol-3-phosphate 3-phosphatidyltransferase synthesizes phosphatidylglycerophosphate (PGP). Sixth, phosphatidylglycerophosphatase and protein-tyrosine phosphatase dephosphorylates PGP to form phosphatidylglycerol (PG). Last, cardiolipin synthase catalyzes the synthesis of cardiolipin by transferring a phosphatidyl group from a second CDP-diacylglycerol to PG. It requires a divalent metal cation cofactor.

Proteins
Glycerol-3-phosphate dehydrogenase [NAD(+)], cytoplasmic (GPD1, P21695); 1-Acyl-sn-glycerol-3-phosphate acyltransferase epsilon (AGPAT5, Q9NUQ2); Phosphatidate cytidylyltransferase 2 (CDS2, O95674); CDP-diacylglycerol--glycerol-3-phosphate 3-phosphatidyltransferase, mitochondrial (PGS1, Q32NB8); Phosphatidylglycerophosphatase and protein-tyrosine phosphatase 1 (PTPMT1, Q8WUK0); Cardiolipin synthase (CRLS1, Q9UJA2); Glycerol-3-phosphate acyltransferase

Genes in the diagram
GPAM

Metabolites
CDP-DG(22:5(7Z,10Z,13Z,16Z,19Z)/16:1(9Z)); Clupanodonoyl-CoA; Coenzyme A; Cytidine monophosphate; Cytidine triphosphate; Dihydroxyacetone phosphate; Glycerol 3-phosphate; Hydrogen Ion; LysoPA(22:5(7Z,10Z,13Z,16Z,19Z)/0:0); NAD; NADH; PA(22:5(7Z,10Z,13Z,16Z,19Z)/16:1(9Z)); Palmitoleyl-CoA; PG(16:0/16:0); PGP(22:5(7Z,10Z,13Z,16Z,19Z)/16:1(9Z)); Phosphate; Pyrophosphate; Water

Reactions among these elements
1. Dihydroxyacetone phosphate + NADH => Glycerol 3-phosphate + NAD; enzyme: Glycerol-3-phosphate dehydrogenase [NAD(+)], cytoplasmic (GPD1)
2. Clupanodonoyl-CoA + Glycerol 3-phosphate => Coenzyme A + LysoPA(22:5(7Z,10Z,13Z,16Z,19Z)/0:0); enzyme: Glycerol-3-phosphate acyltransferase (GPAM)
3. LysoPA(22:5(7Z,10Z,13Z,16Z,19Z)/0:0) + Palmitoleyl-CoA => PA(22:5(7Z,10Z,13Z,16Z,19Z)/16:1(9Z)) + Coenzyme A; enzyme: 1-Acyl-sn-glycerol-3-phosphate acyltransferase epsilon (AGPAT5)
4. Cytidine triphosphate + PA(22:5(7Z,10Z,13Z,16Z,19Z)/16:1(9Z)) => Pyrophosphate + CDP-DG(22:5(7Z,10Z,13Z,16Z,19Z)/16:1(9Z)); enzyme: Phosphatidate cytidylyltransferase 2 (CDS2)
5. CDP-DG(22:5(7Z,10Z,13Z,16Z,19Z)/16:1(9Z)) + Glycerol 3-phosphate => PGP(22:5(7Z,10Z,13Z,16Z,19Z)/16:1(9Z)) + Cytidine monophosphate; enzyme: CDP-diacylglycerol--glycerol-3-phosphate 3-phosphatidyltransferase, mitochondrial (PGS1)

References
PMID 16678169, PMID 21173190, PMID 22409430, PMID 18238778, PMID 16460752, PMID 24549054, PMID 7772607, PMID 14702039, PMID 17974005